A KEGG organism pathway
Organism: Mucispirillum schaedleri (Prokaryotes > Bacteria > Deferribacterota > Mucispirillum)
Derived from the reference map by orthology, which does not show that the pathway is active here.

[Reaction sequence 1]
1) UMP <=> UDP. ATP + UMP <=> ADP + UDP (R00158, EC 2.7.4.22). Catalysed by uridylate kinase: pyrH (N508_001209).
2) UDP <=> UTP. ATP + UDP <=> ADP + UTP (R00156, EC 2.7.4.6). Catalysed by nucleoside-diphosphate kinase: ndk (N508_001311).
3) UTP => CTP. ATP + UTP + Ammonia <=> ADP + Orthophosphate + CTP (R00571, EC 6.3.4.2). Catalysed by CTP synthase: pyrG_1 (N508_000179), pyrG_2 (N508_001597). Alternatively: ATP + UTP + L-Glutamine + H2O <=> ADP + Orthophosphate + CTP + L-Glutamate (R00573, EC 6.3.4.2). Catalysed by CTP synthase: pyrG_1, pyrG_2.
4) CTP <=> CDP. ATP + CDP <=> ADP + CTP (R00570, EC 2.7.4.6). Catalysed by nucleoside-diphosphate kinase: ndk.

[Reaction sequence 2]
1) Pantothenate => D-4'-Phosphopantothenate. ATP + Pantothenate <=> ADP + D-4'-Phosphopantothenate (R03018, EC 2.7.1.33). Catalysed by type III pantothenate kinase: coaX (N508_000245).
2) D-4'-Phosphopantothenate => (R)-4'-Phosphopantothenoyl-L-cysteine. CTP + D-4'-Phosphopantothenate + L-Cysteine <=> CMP + Diphosphate + (R)-4'-Phosphopantothenoyl-L-cysteine (R04231, EC 6.3.2.5). Catalysed by phosphopantothenoylcysteine decarboxylase / phosphopantothenate---cysteine ligase: coaBC (N508_000450).
3) (R)-4'-Phosphopantothenoyl-L-cysteine => Pantetheine 4'-phosphate. (R)-4'-Phosphopantothenoyl-L-cysteine <=> Pantetheine 4'-phosphate + CO2 (R03269, EC 4.1.1.36). Catalysed by phosphopantothenoylcysteine decarboxylase / phosphopantothenate---cysteine ligase: coaBC.
4) Pantetheine 4'-phosphate => Dephospho-CoA. ATP + Pantetheine 4'-phosphate <=> Diphosphate + Dephospho-CoA (R03035, EC 2.7.7.3). Catalysed by pantetheine-phosphate adenylyltransferase: coaD (N508_000847).
5) Dephospho-CoA => CoA. ATP + Dephospho-CoA <=> ADP + CoA (R00130, EC 2.7.1.24). Catalysed by dephospho-CoA kinase: coaE (N508_001221).

[Reaction sequence 3]
1) IMP => N6-(1,2-Dicarboxyethyl)-AMP. GTP + IMP + L-Aspartate <=> GDP + Orthophosphate + N6-(1,2-Dicarboxyethyl)-AMP (R01135, EC 6.3.4.4). Catalysed by adenylosuccinate synthase: purA (N508_001156).
2) N6-(1,2-Dicarboxyethyl)-AMP => AMP. N6-(1,2-Dicarboxyethyl)-AMP <=> Fumarate + AMP (R01083, EC 4.3.2.2). Catalysed by adenylosuccinate lyase: purB (N508_000286).
3) AMP => ADP. ATP + AMP <=> 2 ADP (R00127, EC 2.7.4.3). Catalysed by adenylate kinase: N508_001618, adk (N508_001904).
4) ADP => ATP. ATP + NDP <=> ADP + Nucleoside triphosphate (R00331, EC 2.7.4.6). Catalysed by nucleoside-diphosphate kinase: ndk.

[Reaction sequence 4 (genes listed for only part of it)]
1) Uroporphyrinogen III => Precorrin 2. 2 S-Adenosyl-L-methionine + Uroporphyrinogen III <=> 2 S-Adenosyl-L-homocysteine + Precorrin 2 (R03194, EC 2.1.1.107). Catalysed by uroporphyrinogen III methyltransferase / synthase: cysG (N508_001112).
2) Precorrin 2 => Sirohydrochlorin. Reaction R03947. No gene is listed for this step.
3) Sirohydrochlorin => Cobalt-sirohydrochlorin. Reaction R05807. No gene is listed for this step.
4) Cobalt-sirohydrochlorin => Cobalt-factor III. Cobalt-sirohydrochlorin + S-Adenosyl-L-methionine <=> Cobalt-factor III + S-Adenosyl-L-homocysteine (R05808, EC 2.1.1.151). Catalysed by precorrin-2/cobalt-factor-2 C20-methyltransferase: N508_000946, cobI (N508_001118).
5) Cobalt-factor III => Cobalt-precorrin 4. S-Adenosyl-L-methionine + Cobalt-factor III + Reduced acceptor <=> S-Adenosyl-L-homocysteine + Cobalt-precorrin 4 + Acceptor (R11580, EC 2.1.1.272). Catalysed by precorrin-3B C17-methyltransferase / cobalt-factor III methyltransferase: cbiH (N508_001115).
6) Cobalt-precorrin 4 => Cobalt-precorrin 5A. Cobalt-precorrin 4 + S-Adenosyl-L-methionine <=> Cobalt-precorrin 5A + S-Adenosyl-L-homocysteine (R05810, EC 2.1.1.271). Catalysed by precorrin-4/cobalt-precorrin-4 C11-methyltransferase: cbiF (N508_001117).
7) Cobalt-precorrin 5A => Cobalt-precorrin 5B. Cobalt-precorrin 5A + H2O <=> Cobalt-precorrin 5B + Acetaldehyde (R07772, EC 3.7.1.12). Catalysed by cobalt-precorrin 5A hydrolase: cbiG (N508_001116).
8) Cobalt-precorrin 5B => Cobalt-precorrin 6. Cobalt-precorrin 5B + S-Adenosyl-L-methionine <=> Cobalt-precorrin 6 + S-Adenosyl-L-homocysteine (R07773, EC 2.1.1.195). Catalysed by cobalt-precorrin-5B (C1)-methyltransferase: cbiD (N508_001119).
9) Cobalt-precorrin 6 => Cobalt-dihydro-precorrin 6. Cobalt-precorrin 6 + NADH + H+ <=> Cobalt-dihydro-precorrin 6 + NAD+ (R05812, EC 1.3.1.106). Catalysed by precorrin-6A/cobalt-precorrin-6A reductase: cbiJ (N508_001114).
10) Cobalt-dihydro-precorrin 6 => Cobalt-precorrin 7. Cobalt-dihydro-precorrin 6 + S-Adenosyl-L-methionine <=> Cobalt-precorrin 7 + S-Adenosyl-L-homocysteine + CO2 (R07774, EC 2.1.1.196). Catalysed by precorrin-6B C5,15-methyltransferase / cobalt-precorrin-6B C5,C15-methyltransferase: cbiET (N508_001110).
11) Cobalt-precorrin 7 => Cobalt-precorrin 8. Cobalt-precorrin 7 + S-Adenosyl-L-methionine <=> Cobalt-precorrin 8 + S-Adenosyl-L-homocysteine (R07775, EC 2.1.1.289). Catalysed by precorrin-6B C5,15-methyltransferase / cobalt-precorrin-6B C5,C15-methyltransferase: cbiET.
12) Cobalt-precorrin 8 <=> Cobyrinate (R05814, EC 5.4.99.60). Catalysed by precorrin-8X/cobalt-precorrin-8 methylmutase: cbiC (N508_001099).
13) Cobyrinate => Cob(II)yrinate a,c diamide. Cobyrinate + 2 L-Glutamine + 2 ATP + 2 H2O <=> Cob(II)yrinate a,c diamide + 2 L-Glutamate + 2 ADP + 2 Orthophosphate (R05815, EC 6.3.5.11). Catalysed by cobyrinic acid a,c-diamide synthase: cbiA (N508_001109).

[Reaction sequence 5 (genes listed for only part of it)]
1) L-Glutamate => L-Glutamyl-tRNA(Glu). tRNA(Glu) + L-Glutamate + ATP <=> L-Glutamyl-tRNA(Glu) + Diphosphate + AMP (R05578, EC 6.1.1.24). Catalysed by nondiscriminating glutamyl-tRNA synthetase: gltX1 (N508_000935).
2) L-Glutamyl-tRNA(Glu) => (S)-4-Amino-5-oxopentanoate. L-Glutamyl-tRNA(Glu) + NADPH + H+ <=> (S)-4-Amino-5-oxopentanoate + tRNA(Glu) + NADP+ (R04109, EC 1.2.1.70). Catalysed by glutamyl-tRNA reductase: hemA (N508_002180).
3) (S)-4-Amino-5-oxopentanoate => 5-Aminolevulinate. 5-Aminolevulinate <=> (S)-4-Amino-5-oxopentanoate (R02272, EC 5.4.3.8). Catalysed by glutamate-1-semialdehyde 2,1-aminomutase: hemL (N508_000435).
4) 5-Aminolevulinate => Porphobilinogen. 2 5-Aminolevulinate <=> Porphobilinogen + 2 H2O (R00036, EC 4.2.1.24). Catalysed by porphobilinogen synthase: hemB (N508_002177).
5) Porphobilinogen => Hydroxymethylbilane. 4 Porphobilinogen + H2O <=> Hydroxymethylbilane + 4 Ammonia (R00084, EC 2.5.1.61). Catalysed by hydroxymethylbilane synthase: hemC (N508_002179).
6) Hydroxymethylbilane => Uroporphyrinogen III. Hydroxymethylbilane <=> Uroporphyrinogen III + H2O (R03165, EC 4.2.1.75). Catalysed by uroporphyrinogen-III synthase: N508_002178; uroporphyrinogen III methyltransferase / synthase: cysG.
7) Uroporphyrinogen III => Coproporphyrinogen III. Uroporphyrinogen III <=> Coproporphyrinogen III + 4 CO2 (R03197, EC 4.1.1.37). Catalysed by uroporphyrinogen decarboxylase: hemE (N508_000784).
8) Coproporphyrinogen III => Protoporphyrinogen IX. Reaction R03220 or R06895. No gene is listed for this step.
9) Protoporphyrinogen IX => Protoporphyrin. Protoporphyrinogen IX + 3 Oxygen <=> Protoporphyrin + 3 Hydrogen peroxide (R03222, EC 1.3.3.4). Catalysed by protoporphyrinogen/coproporphyrinogen III oxidase: hemY (N508_001136).
10) Protoporphyrin => Heme. Protoporphyrin + Fe2+ <=> Heme + 2 H+ (R00310, EC 4.98.1.1). Catalysed by protoporphyrin/coproporphyrin ferrochelatase: hemH (N508_000783).

[Reaction sequence 6 (genes listed for only part of it)]
1) Cob(II)yrinate a,c diamide => Adenosyl cobyrinate a,c diamide. 2 ATP + 2 Cob(II)yrinate a,c diamide + [Reduced NADPH---hemoprotein reductase] <=> 2 Triphosphate + 2 Adenosyl cobyrinate a,c diamide + [Oxidized NADPH---hemoprotein reductase] (R12184, EC 2.5.1.17). Catalysed by cob(I)alamin adenosyltransferase: cobO (N508_001100).
2) Adenosyl cobyrinate a,c diamide => Adenosyl cobyrinate hexaamide. Adenosyl cobyrinate a,c diamide + 4 L-Glutamine + 4 ATP + 4 H2O <=> Adenosyl cobyrinate hexaamide + 4 L-Glutamate + 4 Orthophosphate + 4 ADP (R05225, EC 6.3.5.10). Catalysed by adenosylcobyric acid synthase: cobQ (N508_001101).
3) Adenosyl cobyrinate hexaamide => Adenosyl cobinamide. ATP + Adenosyl cobyrinate hexaamide + (R)-1-Aminopropan-2-ol <=> ADP + Orthophosphate + Adenosyl cobinamide (R07302, EC 6.3.1.10). Catalysed by adenosylcobinamide-phosphate synthase: cobD_3 (N508_001104).
4) Adenosyl cobinamide => Adenosyl cobinamide phosphate. Adenosyl cobinamide + ATP <=> Adenosyl cobinamide phosphate + ADP (R05221, EC 2.7.1.156). Catalysed by adenosylcobinamide kinase / adenosylcobinamide-phosphate guanylyltransferase: N508_001108. Alternatively: Adenosyl cobinamide + GTP <=> Adenosyl cobinamide phosphate + GDP (R06558, EC 2.7.1.156). Catalysed by adenosylcobinamide kinase / adenosylcobinamide-phosphate guanylyltransferase: N508_001108.
- Alternative to steps 3-4: Adenosyl cobyrinate hexaamide => Adenosyl cobinamide phosphate. Adenosyl cobyrinate hexaamide + D-1-Aminopropan-2-ol O-phosphate + ATP <=> Adenosyl cobinamide phosphate + ADP + Orthophosphate (R06529, EC 6.3.1.10). Catalysed by adenosylcobinamide-phosphate synthase: cobD_3.
5) Adenosyl cobinamide phosphate => Adenosine-GDP-cobinamide. Adenosyl cobinamide phosphate + GTP <=> Adenosine-GDP-cobinamide + Diphosphate (R05222, EC 2.7.7.62). Catalysed by adenosylcobinamide kinase / adenosylcobinamide-phosphate guanylyltransferase: N508_001108.
6) New starting compound: Dimethylbenzimidazole => N1-(5-Phospho-alpha-D-ribosyl)-5,6-dimethylbenzimidazole. Nicotinate D-ribonucleotide + Dimethylbenzimidazole <=> Nicotinate + N1-(5-Phospho-alpha-D-ribosyl)-5,6-dimethylbenzimidazole + H+ (R04148, EC 2.4.2.21). Catalysed by nicotinate-nucleotide--dimethylbenzimidazole phosphoribosyltransferase: cobT (N508_001098).
7) N1-(5-Phospho-alpha-D-ribosyl)-5,6-dimethylbenzimidazole => alpha-Ribazole. Reaction R04594. No gene is listed for this step.
8) Adenosine-GDP-cobinamide + alpha-Ribazole => Cobamide coenzyme. Cobamide coenzyme + GMP <=> Adenosine-GDP-cobinamide + alpha-Ribazole (R05223, EC 2.7.8.26). Catalysed by adenosylcobinamide-GDP ribazoletransferase: cobS (N508_001107).

[Reaction sequence 7 (genes listed for only part of it)]
1) GTP => 2,5-Diamino-6-(5-phospho-D-ribosylamino)pyrimidin-4(3H)-one. GTP + 4 H2O <=> Formate + 2,5-Diamino-6-(5-phospho-D-ribosylamino)pyrimidin-4(3H)-one + 2 Orthophosphate (R00425, EC 3.5.4.25). Catalysed by 3,4-dihydroxy 2-butanone 4-phosphate synthase / GTP cyclohydrolase II: ribBA_1 (N508_000098), ribBA_2 (N508_002125).
2) 2,5-Diamino-6-(5-phospho-D-ribosylamino)pyrimidin-4(3H)-one => 5-Amino-6-(5'-phosphoribosylamino)uracil. 2,5-Diamino-6-(5-phospho-D-ribosylamino)pyrimidin-4(3H)-one + H2O <=> 5-Amino-6-(5'-phosphoribosylamino)uracil + Ammonia (R03459, EC 3.5.4.26). Catalysed by diaminohydroxyphosphoribosylaminopyrimidine deaminase / 5-amino-6-(5-phosphoribosylamino)uracil reductase: ribD (N508_000096).
3) 5-Amino-6-(5'-phosphoribosylamino)uracil => 5-Amino-6-(5'-phospho-D-ribitylamino)uracil. 5-Amino-6-(5'-phospho-D-ribitylamino)uracil + NADP+ <=> 5-Amino-6-(5'-phosphoribosylamino)uracil + NADPH + H+ (R03458, EC 1.1.1.193). Catalysed by diaminohydroxyphosphoribosylaminopyrimidine deaminase / 5-amino-6-(5-phosphoribosylamino)uracil reductase: ribD.
4) 5-Amino-6-(5'-phospho-D-ribitylamino)uracil => 5-Amino-6-(1-D-ribitylamino)uracil. Reaction R07280. No gene is listed for this step.
5) New starting compound: D-Ribulose 5-phosphate => L-3,4-Dihydroxybutan-2-one 4-phosphate. D-Ribulose 5-phosphate <=> L-3,4-Dihydroxybutan-2-one 4-phosphate + Formate (R07281, EC 4.1.99.12). Catalysed by 3,4-dihydroxy 2-butanone 4-phosphate synthase / GTP cyclohydrolase II: ribBA_1, ribBA_2.
6) 5-Amino-6-(1-D-ribitylamino)uracil + L-3,4-Dihydroxybutan-2-one 4-phosphate => 6,7-Dimethyl-8-(D-ribityl)lumazine. 5-Amino-6-(1-D-ribitylamino)uracil + L-3,4-Dihydroxybutan-2-one 4-phosphate <=> 6,7-Dimethyl-8-(D-ribityl)lumazine + 2 H2O + Orthophosphate (R04457, EC 2.5.1.78). Catalysed by 6,7-dimethyl-8-ribityllumazine synthase: ribH (N508_000099).
7) 6,7-Dimethyl-8-(D-ribityl)lumazine => Riboflavin. 2 6,7-Dimethyl-8-(D-ribityl)lumazine <=> Riboflavin + 5-Amino-6-(1-D-ribitylamino)uracil (R00066, EC 2.5.1.9). Catalysed by riboflavin synthase: ribE (N508_000097).
8) Riboflavin => FMN. ATP + Riboflavin <=> ADP + FMN (R00549, EC 2.7.1.26). Catalysed by riboflavin kinase / FMN adenylyltransferase: ribF (N508_001071).
9) FMN => FAD. ATP + FMN <=> Diphosphate + FAD (R00161, EC 2.7.7.2). Catalysed by riboflavin kinase / FMN adenylyltransferase: ribF.

[Reaction sequence 8 (genes listed for only part of it)]
1) Malonyl-[acyl-carrier protein] => Malonyl-[acp] methyl ester. Reaction R09543. No gene is listed for this step.
2) Malonyl-[acp] methyl ester => 3-Ketoglutaryl-[acp] methyl ester. Malonyl-[acp] methyl ester + Malonyl-[acyl-carrier protein] <=> 3-Ketoglutaryl-[acp] methyl ester + CO2 + Acyl-carrier protein (R10115, EC 2.3.1.179). Catalysed by 3-oxoacyl-[acyl-carrier-protein] synthase II: fabF (N508_000851).
3) 3-Ketoglutaryl-[acp] methyl ester => 3-Hydroxyglutaryl-[acp] methyl ester. 3-Ketoglutaryl-[acp] methyl ester + NADPH + H+ <=> 3-Hydroxyglutaryl-[acp] methyl ester + NADP+ (R10116, EC 1.1.1.100). Catalysed by 3-oxoacyl-[acyl-carrier protein] reductase: fabG (N508_000853).
4) 3-Hydroxyglutaryl-[acp] methyl ester => Enoylglutaryl-[acp] methyl ester. 3-Hydroxyglutaryl-[acp] methyl ester <=> Enoylglutaryl-[acp] methyl ester + H2O (R10117, EC 4.2.1.59). Catalysed by 3-hydroxyacyl-[acyl-carrier-protein] dehydratase: fabZ (N508_001971).
5) Enoylglutaryl-[acp] methyl ester => Glutaryl-[acp] methyl ester. Enoylglutaryl-[acp] methyl ester + NADPH + H+ <=> Glutaryl-[acp] methyl ester + NADP+ (R10118, EC 1.3.1.10). Catalysed by enoyl-[acyl-carrier protein] reductase I: fabI (N508_000653).
6) Glutaryl-[acp] methyl ester => 3-Ketopimeloyl-[acp] methyl ester. Glutaryl-[acp] methyl ester + Malonyl-[acyl-carrier protein] <=> 3-Ketopimeloyl-[acp] methyl ester + CO2 + Acyl-carrier protein (R10119, EC 2.3.1.179). Catalysed by 3-oxoacyl-[acyl-carrier-protein] synthase II: fabF.
7) 3-Ketopimeloyl-[acp] methyl ester => 3-Hydroxypimeloyl-[acp] methyl ester. 3-Ketopimeloyl-[acp] methyl ester + NADPH + H+ <=> 3-Hydroxypimeloyl-[acp] methyl ester + NADP+ (R10120, EC 1.1.1.100). Catalysed by 3-oxoacyl-[acyl-carrier protein] reductase: fabG.
8) 3-Hydroxypimeloyl-[acp] methyl ester => Enoylpimeloyl-[acp] methyl ester. 3-Hydroxypimeloyl-[acp] methyl ester <=> Enoylpimeloyl-[acp] methyl ester + H2O (R10121, EC 4.2.1.59). Catalysed by 3-hydroxyacyl-[acyl-carrier-protein] dehydratase: fabZ.
9) Enoylpimeloyl-[acp] methyl ester => Pimeloyl-[acyl-carrier protein] methyl ester. Enoylpimeloyl-[acp] methyl ester + NADPH + H+ <=> Pimeloyl-[acyl-carrier protein] methyl ester + NADP+ (R10122, EC 1.3.1.10). Catalysed by enoyl-[acyl-carrier protein] reductase I: fabI.
10) Pimeloyl-[acyl-carrier protein] methyl ester => Pimeloyl-[acyl-carrier protein]. Reaction R09725. No gene is listed for this step.

[Reaction sequence 9 (genes listed for only part of it)]
1) L-Glutamyl-tRNA(Glu) => (S)-4-Amino-5-oxopentanoate. Reaction R04109 (hemA), as in step 2 of reaction sequence 5.
2) (S)-4-Amino-5-oxopentanoate => 5-Aminolevulinate. Reaction R02272 (hemL), as in step 3 of reaction sequence 5.
3) 5-Aminolevulinate => Porphobilinogen. Reaction R00036 (hemB), as in step 4 of reaction sequence 5.
4) Porphobilinogen => Hydroxymethylbilane. Reaction R00084 (hemC), as in step 5 of reaction sequence 5.
5) Hydroxymethylbilane => Uroporphyrinogen III. Reaction R03165 (N508_002178, cysG), as in step 6 of reaction sequence 5.
6) Uroporphyrinogen III => Coproporphyrinogen III. Reaction R03197 (hemE), as in step 7 of reaction sequence 5.
7) Coproporphyrinogen III => Coproporphyrin III. Coproporphyrinogen III + 3 Oxygen <=> Coproporphyrin III + 3 Hydrogen peroxide (R04178, EC 1.3.3.15). Catalysed by protoporphyrinogen/coproporphyrinogen III oxidase: hemY.
8) Coproporphyrin III => Fe-coproporphyrin III. Fe-coproporphyrin III + 2 H+ <=> Coproporphyrin III + Fe2+ (R11329, EC 4.99.1.9). Catalysed by protoporphyrin/coproporphyrin ferrochelatase: hemH.
9) Fe-coproporphyrin III => Heme. Reaction R11522. No gene is listed for this step.

[Reaction sequence 10 (genes listed for only part of it)]
1) Uroporphyrinogen III => Precorrin 2. Reaction R03194 (cysG), as in step 1 of reaction sequence 4.
2) Precorrin 2 => Precorrin 3A. S-Adenosyl-L-methionine + Precorrin 2 <=> S-Adenosyl-L-homocysteine + Precorrin 3A + H+ (R03948, EC 2.1.1.130). Catalysed by precorrin-2/cobalt-factor-2 C20-methyltransferase: N508_000946, cobI.
3) Precorrin 3A => Precorrin 3B. Reaction R05217. No gene is listed for this step.
4) Precorrin 3B => Precorrin 4. S-Adenosyl-L-methionine + Precorrin 3B <=> S-Adenosyl-L-homocysteine + Precorrin 4 (R05180, EC 2.1.1.131). Catalysed by precorrin-3B C17-methyltransferase / cobalt-factor III methyltransferase: cbiH.
5) Precorrin 4 => Precorrin 5. S-Adenosyl-L-methionine + Precorrin 4 <=> S-Adenosyl-L-homocysteine + Precorrin 5 (R05181, EC 2.1.1.133). Catalysed by precorrin-4/cobalt-precorrin-4 C11-methyltransferase: cbiF.
6) Precorrin 5 => Precorrin 6X. Reaction R05219. No gene is listed for this step.
7) Precorrin 6X => Precorrin 6Y. Precorrin 6Y + NADP+ <=> Precorrin 6X + NADPH + H+ (R05150, EC 1.3.1.54). Catalysed by precorrin-6A/cobalt-precorrin-6A reductase: cbiJ.
8) Precorrin 6Y => Precorrin 8X. 2 S-Adenosyl-L-methionine + Precorrin 6Y <=> 2 S-Adenosyl-L-homocysteine + Precorrin 8X + CO2 (R05149, EC 2.1.1.132). Catalysed by precorrin-6B C5,15-methyltransferase / cobalt-precorrin-6B C5,C15-methyltransferase: cbiET.
9) Precorrin 8X <=> Hydrogenobyrinate (R05177, EC 5.4.99.61). Catalysed by precorrin-8X/cobalt-precorrin-8 methylmutase: cbiC.
10) Hydrogenobyrinate => Hydrogenobyrinate a,c diamide. Hydrogenobyrinate + 2 L-Glutamine + 2 ATP + 2 H2O <=> Hydrogenobyrinate a,c diamide + 2 Orthophosphate + 2 L-Glutamate + 2 ADP (R05224, EC 6.3.5.9). Catalysed by cobyrinic acid a,c-diamide synthase: cbiA.
11) Hydrogenobyrinate a,c diamide => Cob(II)yrinate a,c diamide. Reaction R05227. No gene is listed for this step.

[Reaction sequence 11 (genes listed for only part of it)]
1) Sulfur-carrier protein => Adenylyl-[sulfur-carrier protein]. Sulfur-carrier protein + ATP <=> Adenylyl-[sulfur-carrier protein] + Diphosphate (R07459, EC 2.7.7.73). Catalysed by sulfur carrier protein ThiS adenylyltransferase: N508_001672.
2) Adenylyl-[sulfur-carrier protein] => Thiocarboxy-[sulfur-carrier protein]. Reaction R07461. No gene is listed for this step.
3) New starting compound: L-Tyrosine => Iminoglycine. L-Tyrosine + S-Adenosyl-L-methionine + Reduced acceptor <=> Iminoglycine + 4-Cresol + 5'-Deoxyadenosine + L-Methionine + Acceptor (R10246, EC 4.1.99.19). Catalysed by 2-iminoacetate synthase: thiH (N508_001744).
4) 1-Deoxy-D-xylulose 5-phosphate + Iminoglycine + Thiocarboxy-[sulfur-carrier protein] => 2-[(2R,5Z)-2-Carboxy-4-methylthiazol-5(2H)-ylidene]ethyl phosphate. 1-Deoxy-D-xylulose 5-phosphate + Iminoglycine + Thiocarboxy-[sulfur-carrier protein] <=> 2-[(2R,5Z)-2-Carboxy-4-methylthiazol-5(2H)-ylidene]ethyl phosphate + Sulfur-carrier protein + 2 H2O (R10247, EC 2.8.1.10). Catalysed by thiazole synthase: thiG (N508_001745).
5) 2-[(2R,5Z)-2-Carboxy-4-methylthiazol-5(2H)-ylidene]ethyl phosphate => 2-(2-Carboxy-4-methylthiazol-5-yl)ethyl phosphate. Reaction R09977. No gene is listed for this step.
6) New starting compound: Aminoimidazole ribotide => 4-Amino-2-methyl-5-(phosphooxymethyl)pyrimidine. Reaction R03472. No gene is listed for this step.
7) 4-Amino-2-methyl-5-(phosphooxymethyl)pyrimidine => 4-Amino-5-hydroxymethyl-2-methylpyrimidine diphosphate. ATP + 4-Amino-2-methyl-5-(phosphooxymethyl)pyrimidine <=> ADP + 4-Amino-5-hydroxymethyl-2-methylpyrimidine diphosphate (R04509, EC 2.7.4.7). Catalysed by hydroxymethylpyrimidine/phosphomethylpyrimidine kinase: thiD (N508_001504).
8) 4-Amino-5-hydroxymethyl-2-methylpyrimidine diphosphate + 2-(2-Carboxy-4-methylthiazol-5-yl)ethyl phosphate => Thiamin monophosphate. 4-Amino-5-hydroxymethyl-2-methylpyrimidine diphosphate + 2-(2-Carboxy-4-methylthiazol-5-yl)ethyl phosphate <=> Thiamin monophosphate + Diphosphate + CO2 (R10712, EC 2.5.1.3). Catalysed by thiamine-phosphate pyrophosphorylase: thiE_1 (N508_001577), thiE_2 (N508_001876).
9) Thiamin monophosphate => Thiamin diphosphate. ATP + Thiamin monophosphate <=> ADP + Thiamin diphosphate (R00617, EC 2.7.4.16). Catalysed by thiamine-monophosphate kinase: thiL (N508_001578).

[Reaction sequence 12]
1) L-Glutamine => Carbamoyl phosphate. 2 ATP + L-Glutamine + HCO3- + H2O <=> 2 ADP + Orthophosphate + L-Glutamate + Carbamoyl phosphate (R00575, EC 6.3.5.5). Catalysed by carbamoyl-phosphate synthase large subunit: carB_1 (N508_000136), carB_2 (N508_000497); carbamoyl-phosphate synthase small subunit: carA (N508_000135).
2) Carbamoyl phosphate => N-Carbamoyl-L-aspartate. Carbamoyl phosphate + L-Aspartate <=> Orthophosphate + N-Carbamoyl-L-aspartate (R01397, EC 2.1.3.2). Catalysed by aspartate carbamoyltransferase catalytic subunit: pyrB (N508_000253).
3) N-Carbamoyl-L-aspartate => (S)-Dihydroorotate. (S)-Dihydroorotate + H2O <=> N-Carbamoyl-L-aspartate (R01993, EC 3.5.2.3). Catalysed by dihydroorotase: pyrC (N508_000252).
4) (S)-Dihydroorotate => Orotate. (S)-Dihydroorotate + NAD+ <=> Orotate + H+ + NADH (R01869, EC 1.3.1.14). Catalysed by dihydroorotate dehydrogenase electron transfer subunit: pyrK_1 (N508_000267); dihydroorotate dehydrogenase (NAD+) catalytic subunit: pyrD (N508_000268).
5) Orotate + 5-Phospho-alpha-D-ribose 1-diphosphate => Orotidine 5'-phosphate. Orotidine 5'-phosphate + Diphosphate <=> Orotate + 5-Phospho-alpha-D-ribose 1-diphosphate (R01870, EC 2.4.2.10). Catalysed by orotate phosphoribosyltransferase: pyrE (N508_000115).
6) Orotidine 5'-phosphate => UMP. Orotidine 5'-phosphate <=> UMP + CO2 (R00965, EC 4.1.1.23). Catalysed by orotidine-5'-phosphate decarboxylase: pyrF (N508_000114).

[Reaction sequence 13 (genes listed for only part of it)]
1) Chorismate => 3-[(1-Carboxyvinyl)oxy]benzoate. Chorismate <=> 3-[(1-Carboxyvinyl)oxy]benzoate + H2O (R10666, EC 4.2.1.151). Catalysed by chorismate dehydratase: mqnA (N508_000483).
2) 3-[(1-Carboxyvinyl)oxy]benzoate => 6-Amino-6-deoxyfutalosine. S-Adenosyl-L-methionine + 3-[(1-Carboxyvinyl)oxy]benzoate + H2O <=> 6-Amino-6-deoxyfutalosine + L-Methionine + HCO3- (R10667, EC 2.5.1.120). Catalysed by aminodeoxyfutalosine synthase: mqnE (N508_000830).
3) 6-Amino-6-deoxyfutalosine => Futalosine. Reaction R10695. No gene is listed for this step.
4) Futalosine => Dehypoxanthine futalosine. Futalosine + H2O <=> Dehypoxanthine futalosine + Hypoxanthine (R08587, EC 3.2.2.26). Catalysed by futalosine hydrolase: mqnB (N508_002024).
5) Dehypoxanthine futalosine => Cyclic dehypoxanthine futalosine. Dehypoxanthine futalosine + S-Adenosyl-L-methionine <=> Cyclic dehypoxanthine futalosine + 5'-Deoxyadenosine + L-Methionine (R08588, EC 1.21.98.1). Catalysed by cyclic dehypoxanthinyl futalosine synthase: mqnC (N508_001680).
6) Cyclic dehypoxanthine futalosine => 1,4-Dihydroxy-6-naphthoate. Cyclic dehypoxanthine futalosine <=> 1,4-Dihydroxy-6-naphthoate + Glycerone (R08589, EC 4.1.99.29). Catalysed by 5,8-dihydroxy-2-naphthoate synthase: mqnD (N508_000263).

[Reaction sequence 14 (genes listed for only part of it)]
1) L-Valine <=> 3-Methyl-2-oxobutanoic acid. L-Valine + 2-Oxoglutarate <=> 3-Methyl-2-oxobutanoic acid + L-Glutamate (R01214, EC 2.6.1.42). Catalysed by branched-chain amino acid aminotransferase: ilvE (N508_001586).
2) 3-Methyl-2-oxobutanoic acid => 2-Dehydropantoate. 5,10-Methylenetetrahydrofolate + 3-Methyl-2-oxobutanoic acid + H2O <=> Tetrahydrofolate + 2-Dehydropantoate (R01226, EC 2.1.2.11). Catalysed by 3-methyl-2-oxobutanoate hydroxymethyltransferase: panB (N508_000272).
3) 2-Dehydropantoate => (R)-Pantoate. Reaction R02472. No gene is listed for this step.
4) New starting compound: L-Aspartate => beta-Alanine. L-Aspartate <=> beta-Alanine + CO2 (R00489, EC 4.1.1.11). Catalysed by aspartate 1-decarboxylase: panD (N508_000773).
5) (R)-Pantoate + beta-Alanine => Pantothenate. ATP + (R)-Pantoate + beta-Alanine <=> AMP + Diphosphate + Pantothenate (R02473, EC 6.3.2.1). Catalysed by pantoate--beta-alanine ligase: panC (N508_000273).

[Reaction sequence 15 (genes listed for only part of it)]
1) Tetrahydrofolate => 5,10-Methylenetetrahydrofolate. 5,10-Methylenetetrahydrofolate + Glycine + H2O <=> Tetrahydrofolate + L-Serine (R00945, EC 2.1.2.1). Catalysed by glycine hydroxymethyltransferase: glyA (N508_000106).
2) 5,10-Methylenetetrahydrofolate <=> 5,10-Methenyltetrahydrofolate. 5,10-Methylenetetrahydrofolate + NADP+ <=> 5,10-Methenyltetrahydrofolate + NADPH (R01220, EC 1.5.1.5). Catalysed by methylenetetrahydrofolate dehydrogenase (NADP+) / methenyltetrahydrofolate cyclohydrolase: folD (N508_001339).
3) 5,10-Methenyltetrahydrofolate <=> 10-Formyltetrahydrofolate. 5,10-Methenyltetrahydrofolate + H2O <=> 10-Formyltetrahydrofolate + H+ (R01655, EC 3.5.4.9). Catalysed by methylenetetrahydrofolate dehydrogenase (NADP+) / methenyltetrahydrofolate cyclohydrolase: folD.
4) 10-Formyltetrahydrofolate => Tetrahydrofolate. Reaction R00943. No gene is listed for this step.

[Reaction sequence 16 (genes listed for only part of it)]
1) Pimeloyl-[acyl-carrier protein] => 8-Amino-7-oxononanoate. Reaction R10124. No gene is listed for this step.
2) New starting compound: Pimeloyl-CoA => 8-Amino-7-oxononanoate. Reaction R03210. No gene is listed for this step.
3) 8-Amino-7-oxononanoate => 7,8-Diaminononanoate. S-Adenosyl-L-methionine + 8-Amino-7-oxononanoate <=> S-Adenosyl-4-methylthio-2-oxobutanoate + 7,8-Diaminononanoate (R03231, EC 2.6.1.62). Catalysed by adenosylmethionine---8-amino-7-oxononanoate aminotransferase: bioA (N508_001426).
4) 7,8-Diaminononanoate => Dethiobiotin. ATP + 7,8-Diaminononanoate + CO2 <=> ADP + Orthophosphate + Dethiobiotin (R03182, EC 6.3.3.3). Catalysed by dethiobiotin synthetase: bioD1 (N508_001425).
5) Dethiobiotin => Biotin. Dethiobiotin + Sulfur donor + 2 S-Adenosyl-L-methionine + 2 e- + 2 H+ <=> Biotin + 2 L-Methionine + 2 5'-Deoxyadenosine (R01078, EC 2.8.1.6). Catalysed by biotin synthase: bioB (N508_001424).

[Further reactions]
- Demethylmenaquinol => Menaquinol. Demethylmenaquinol + S-Adenosyl-L-methionine <=> Menaquinol + S-Adenosyl-L-homocysteine (R09736, EC 2.1.1.163). Catalysed by demethylmenaquinone methyltransferase / 2-methoxy-6-polyprenyl-1,4-benzoquinol methylase: menG (N508_001022).
- 4-Hydroxybenzoate + all-trans-Polyprenyl diphosphate => 4-Hydroxy-3-polyprenylbenzoate. all-trans-Polyprenyl diphosphate + 4-Hydroxybenzoate <=> 4-Hydroxy-3-polyprenylbenzoate + Diphosphate (R05000, EC 2.5.1.39). Catalysed by 4-hydroxybenzoate polyprenyltransferase: ubiA (N508_000782).
- 4-Hydroxy-3-polyprenylbenzoate => 2-Polyprenylphenol. 2-Polyprenylphenol + CO2 <=> 4-Hydroxy-3-polyprenylbenzoate (R04985, EC 4.1.1.98). Catalysed by 4-hydroxy-3-polyprenylbenzoate decarboxylase: ubiD (N508_000955); flavin prenyltransferase: ubiX (N508_000781).
- 2-Methoxy-6-all-trans-polyprenyl-1,4-benzoquinol => 5-Methoxy-2-methyl-3-(all-trans-polyprenyl)benzene-1,4-diol. S-Adenosyl-L-methionine + 2-Methoxy-6-all-trans-polyprenyl-1,4-benzoquinol <=> S-Adenosyl-L-homocysteine + 5-Methoxy-2-methyl-3-(all-trans-polyprenyl)benzene-1,4-diol (R09737, EC 2.1.1.201). Catalysed by demethylmenaquinone methyltransferase / 2-methoxy-6-polyprenyl-1,4-benzoquinol methylase: menG.
- Nicotinate D-ribonucleotide => Deamino-NAD+. ATP + Nicotinate D-ribonucleotide <=> Diphosphate + Deamino-NAD+ (R03005, EC 2.7.7.18). Catalysed by nicotinate-nucleotide adenylyltransferase: nadD (N508_000226).
- Deamino-NAD+ => NAD+. ATP + Deamino-NAD+ + Ammonia <=> AMP + Diphosphate + NAD+ (R00189, EC 6.3.1.5). Catalysed by NAD+ synthase: nadE (N508_000838).
- 6-(Hydroxymethyl)-7,8-dihydropterin => Dihydropteroate. 6-(Hydroxymethyl)-7,8-dihydropterin + 4-Aminobenzoate <=> Dihydropteroate + H2O (R03066, EC 2.5.1.15). Catalysed by dihydropteroate synthase: N508_000172.
- 6-Hydroxymethyl-7,8-dihydropterin diphosphate => Dihydropteroate. 6-Hydroxymethyl-7,8-dihydropterin diphosphate + 4-Aminobenzoate <=> Diphosphate + Dihydropteroate (R03067, EC 2.5.1.15). Catalysed by dihydropteroate synthase: N508_000172.
- Dihydropteroate => Dihydrofolate. ATP + Dihydropteroate + L-Glutamate <=> ADP + Orthophosphate + Dihydrofolate (R02237, EC 6.3.2.12, 6.3.2.17). Catalysed by dihydrofolate synthase / folylpolyglutamate synthase: folC (N508_000313).
- D-Glucose 1-phosphate => UDP-glucose. UTP + D-Glucose 1-phosphate <=> Diphosphate + UDP-glucose (R00289, EC 2.7.7.9). Catalysed by UTP--glucose-1-phosphate uridylyltransferase: gtaB (N508_000828).
- 3-Amino-2-oxopropyl phosphate => Pyridoxine phosphate. 3-Amino-2-oxopropyl phosphate + 1-Deoxy-D-xylulose 5-phosphate <=> Pyridoxine phosphate + Orthophosphate + 2 H2O (R05838, EC 2.6.99.2). Catalysed by pyridoxine 5-phosphate synthase: pdxJ (N508_000176).
- GTP => (8S)-3',8-Cyclo-7,8-dihydroguanosine 5'-triphosphate. GTP + S-Adenosyl-L-methionine + Reduced acceptor <=> (8S)-3',8-Cyclo-7,8-dihydroguanosine 5'-triphosphate + 5'-Deoxyadenosine + L-Methionine + Acceptor (R09394, EC 4.1.99.22). Catalysed by GTP 3',8-cyclase: moaA_1 (N508_000894).
- (8S)-3',8-Cyclo-7,8-dihydroguanosine 5'-triphosphate => Precursor Z. (8S)-3',8-Cyclo-7,8-dihydroguanosine 5'-triphosphate + H2O <=> Precursor Z + Diphosphate (R11372, EC 4.6.1.17). Catalysed by cyclic pyranopterin monophosphate synthase: moaC (N508_000839).
- Adenylated molybdopterin => Molybdoenzyme molybdenum cofactor. Adenylated molybdopterin + Molybdate <=> Molybdoenzyme molybdenum cofactor + AMP + H2O (R09735, EC 2.10.1.1). Catalysed by molybdopterin molybdotransferase: moeA (N508_001933).
- 3-Aminopropanal => beta-Alanine. 3-Aminopropanal + NAD+ + H2O <=> beta-Alanine + NADH + H+ (R00904, EC 1.2.1.3). Catalysed by aldehyde dehydrogenase (NAD+): aldH1 (N508_000878).
- 8-Amino-7-(carboxyamino)nonanoate => Dethiobiotin. 8-Amino-7-(carboxyamino)nonanoate + ATP <=> Dethiobiotin + ADP + Orthophosphate (R12934, EC 6.3.3.3). Catalysed by dethiobiotin synthetase: bioD1.
- Fe-coproporphyrin III => Heme. Fe-coproporphyrin III + 2 S-Adenosyl-L-methionine <=> Heme + 2 CO2 + 2 5'-Deoxyadenosine + 2 L-Methionine (R12002, EC 1.3.98.6). Catalysed by AdoMet-dependent heme synthase: mftC (N508_000354).
- GTP => 7,8-Dihydroneopterin 3'-triphosphate. GTP + H2O <=> 7,8-Dihydroneopterin 3'-triphosphate + Formate (R00424, EC 3.5.4.16). Catalysed by GTP cyclohydrolase IB: folE2 (N508_000645).
- 7,8-Dihydroneopterin 3'-triphosphate => 6-Pyruvoyltetrahydropterin. 7,8-Dihydroneopterin 3'-triphosphate <=> 6-Pyruvoyltetrahydropterin + Triphosphate (R04286, EC 4.2.3.12). Catalysed by 6-pyruvoyltetrahydropterin/6-carboxytetrahydropterin synthase: queD (N508_000287).
- 4-Methyl-5-(2-phosphooxyethyl)thiazole + 4-Amino-5-hydroxymethyl-2-methylpyrimidine diphosphate => Thiamin monophosphate. 4-Amino-5-hydroxymethyl-2-methylpyrimidine diphosphate + 4-Methyl-5-(2-phosphooxyethyl)thiazole <=> Diphosphate + Thiamin monophosphate (R03223, EC 2.5.1.3). Catalysed by thiamine-phosphate pyrophosphorylase: thiE_1, thiE_2.
- NAD+ => NADP+. ATP + NAD+ <=> ADP + NADP+ (R00104, EC 2.7.1.23). Catalysed by NAD+ kinase: nadK (N508_000124).
- Tetrahydrofolate <=> THF-L-glutamate. ATP + Tetrahydrofolate + L-Glutamate <=> ADP + Orthophosphate + THF-L-glutamate (R00942, EC 6.3.2.17). Catalysed by dihydrofolate synthase / folylpolyglutamate synthase: folC.
- 4-Amino-5-hydroxymethyl-2-methylpyrimidine => 4-Amino-2-methyl-5-(phosphooxymethyl)pyrimidine. ATP + 4-Amino-5-hydroxymethyl-2-methylpyrimidine <=> ADP + 4-Amino-2-methyl-5-(phosphooxymethyl)pyrimidine (R03471, EC 2.7.1.49). Catalysed by hydroxymethylpyrimidine/phosphomethylpyrimidine kinase: thiD.
- Enzyme N6-(dihydrolipoyl)lysine <=> Enzyme N6-(lipoyl)lysine. Enzyme N6-(dihydrolipoyl)lysine + NAD+ <=> Enzyme N6-(lipoyl)lysine + NADH + H+ (R07618, EC 1.8.1.4). Catalysed by dihydrolipoyl dehydrogenase: pdhD (N508_000159).
- L-Methionine => S-Adenosyl-L-methionine. Orthophosphate + Diphosphate + S-Adenosyl-L-methionine <=> ATP + L-Methionine + H2O (R00177, EC 2.5.1.6). Catalysed by S-adenosylmethionine synthetase: metK (N508_000157).
- Nicotinate => Nicotinate D-ribonucleotide. Nicotinate D-ribonucleotide + Diphosphate + ADP + Orthophosphate <=> Nicotinate + 5-Phospho-alpha-D-ribose 1-diphosphate + ATP + H2O + H+ (R01724, EC 6.3.4.21). Catalysed by nicotinate phosphoribosyltransferase: pncB (N508_000749).
- Cob(I)alamin => Cobamide coenzyme. ATP + Cob(I)alamin <=> Triphosphate + Cobamide coenzyme (R01492, EC 2.5.1.17). Catalysed by cob(I)alamin adenosyltransferase: cobO.
- L-Cysteine => [Enzyme]-S-sulfanylcysteine. [Enzyme]-cysteine + L-Cysteine <=> [Enzyme]-S-sulfanylcysteine + L-Alanine (R07460, EC 2.8.1.7). Catalysed by cysteine desulfurase: iscS_1 (N508_000248), iscS_2 (N508_001802).
- THF-polyglutamate <=> THF-polyglutamate. ATP + THF-polyglutamate(n) + L-Glutamate <=> ADP + Orthophosphate + THF-polyglutamate(n+1) (R04241, EC 6.3.2.17). Catalysed by dihydrofolate synthase / folylpolyglutamate synthase: folC.

[Other genes on the map]
- folK (N508_000161): 2-amino-4-hydroxy-6-hydroxymethyldihydropteridine pyrophosphokinase [K00950; EC 2.7.6.3]

This pathway is Biosynthesis of cofactors - Mucispirillum schaedleri.
KEGG pathway msch01240
Class: Pathway map

[Modules complete in this genome]
- Adenine ribonucleotide biosynthesis, IMP => ADP,ATP (M00049)
- Pyrimidine ribonucleotide biosynthesis, UMP => UDP/UTP,CDP/CTP (M00052)
- Coenzyme A biosynthesis, pantothenate => CoA (M00120)
